Fatty acid biosynthesis in Leptospira borgpetersenii
Subsystem of 174.80 (emmamglass/PATHGENN), a genome-scale metabolic model of Leptospira borgpetersenii. It holds 33 reactions and 19 genes.
The model file names no subsystems; reactions are grouped by the subsystem or pathway that their identifiers have in BiGG, VMH, KEGG or MetaCyc, so a group may be only a fragment of its pathway.
Identifiers like msv:Mesil_2028 are KEGG genes, often of other species, which seem to stand in for this genome's matching genes.

reaction | equation | compartment | EC | gene rule | PMID
rxn38011_c: ACCOACr | ATP + Acetyl-CoA + H2CO3 → Malonyl-CoA + ADP + Phosphate + H+ | cytosol | 6.4.1.2 | msv:Mesil_2028 | -
rxn30156_c: FabD | H+ + Malonyl-CoA + ACP ⇌ CoA + Malonyl-acyl-carrierprotein- | cytosol | 2.3.1.39, 2.3.1.85, 2.3.1.86 | lkm:EFP84_19320 | -
rxn38482_c: 3-oxo-hexanoyl-[acyl-carrier protein] synthase | Butyryl-ACP + Malonyl-acyl-carrierprotein- ⇌ CO2 + 3-Oxohexanoyl-[acp] + ACP | cytosol | 2.3.1.179, 2.3.1.180, 2.3.1.41 | lbj:LBJ_2178 or fjo:Fjoh_4313 | -
rxn38484_c: 3-Hydroxyhexanoyl-[Acyl-Carrier Protein] Reductase | D-3-Hydroxyhexanoyl-[acp] + NADP ⇌ 3-Oxohexanoyl-[acp] + NADPH | cytosol | 1.1.1.100, 2.3.1.85, 2.3.1.86 | mgos:DIU38_000425 or spoa:EQM13_17665 or lwl:FHG68_20070 or gsb:GSUB_07665 or dwd:DSCW_59070 or cpi:Cpin_1337 or lbj:LBJ_0451 or ock:EXM22_00360 or lst:LSS_07604 or lbj:LBJ_1300 or lbj:LBJ_2113 or shv:AAT16_01780 | -
rxn31276_c: 3-oxoacyl-[acyl-carrier-protein] synthase | Myristoyl-ACP + Malonyl-acyl-carrierprotein- ⇌ CO2 + 3-oxohexadecanoyl-acp + ACP | cytosol | 2.3.1.179, 2.3.1.180, 2.3.1.41 | lbj:LBJ_2178 or fjo:Fjoh_4313 | -
rxn31257_c: (3R)-3-Hydroxypalmitoyl-[acyl-carrier-protein]:NADP+ oxidoreductase | R-3-hydroxypalmitoyl-acyl-carrierprotein- + NADP + 2 H+ ⇌ 3-oxohexadecanoyl-acp + NADPH | cytosol | 1.1.1.100, 2.3.1.85, 2.3.1.86 | mgos:DIU38_000425 or spoa:EQM13_17665 or lwl:FHG68_20070 or gsb:GSUB_07665 or dwd:DSCW_59070 or cpi:Cpin_1337 or lbj:LBJ_0451 or ock:EXM22_00360 or lst:LSS_07604 or lbj:LBJ_1300 or lbj:LBJ_2113 or shv:AAT16_01780 | -
rxn38486_c: 3-oxo-decanoyl-[acyl-carrier protein] synthase | Octanoyl-ACP + Malonyl-acyl-carrierprotein- ⇌ CO2 + 3-oxodecanoyl-acp + ACP | cytosol | 2.3.1.179, 2.3.1.180, 2.3.1.41 | lbj:LBJ_2178 or fjo:Fjoh_4313 | -
rxn31255_c: (3R)-3-Hydroxydecanoyl-[acyl-carrier-protein]:NADP+ oxidoreductase | (R)-3-Hydroxydecanoyl-[acyl-carrier protein] + NADP ⇌ 3-oxodecanoyl-acp + NADPH + H+ | cytosol | 1.1.1.100, 2.3.1.85, 2.3.1.86 | mgos:DIU38_000425 or spoa:EQM13_17665 or lwl:FHG68_20070 or gsb:GSUB_07665 or dwd:DSCW_59070 or cpi:Cpin_1337 or lbj:LBJ_0451 or ock:EXM22_00360 or lst:LSS_07604 or lbj:LBJ_1300 or lbj:LBJ_2113 or shv:AAT16_01780 | -
rxn38490_c: Beta-Ketoacyl-Acp Synthetase | Dodecanoyl-ACP + Malonyl-acyl-carrierprotein- ⇌ CO2 + 3-oxotetradecanoyl-acp + ACP | cytosol | 2.3.1.179, 2.3.1.180, 2.3.1.41 | lbj:LBJ_2178 or fjo:Fjoh_4313 | -
rxn38492_c: 3-Oxo-Meristoyl-[Acyl-Carrier Protein] Reductase | HMA + NADP ⇌ 3-oxotetradecanoyl-acp + NADPH | cytosol | 1.1.1.100, 2.3.1.85, 2.3.1.86 | mgos:DIU38_000425 or spoa:EQM13_17665 or lwl:FHG68_20070 or gsb:GSUB_07665 or dwd:DSCW_59070 or cpi:Cpin_1337 or lbj:LBJ_0451 or ock:EXM22_00360 or lst:LSS_07604 or lbj:LBJ_1300 or lbj:LBJ_2113 or shv:AAT16_01780 | -
rxn38485_c: 3-oxo-octanoyl-[acyl-carrier protein] synthase | Hexanoyl-ACP + H+ + Malonyl-acyl-carrierprotein- ⇌ CO2 + 3-oxooctanoyl-acp + ACP | cytosol | 2.3.1.179, 2.3.1.180, 2.3.1.41 | lbj:LBJ_2178 or fjo:Fjoh_4313 | -
rxn31256_c: (3R)-3-Hydroxyoctanoyl-[acyl-carrier-protein]:NADP+ oxidoreductase | (R)-3-Hydroxyoctanoyl-[acyl-carrier protein] + NADP ⇌ 3-oxooctanoyl-acp + NADPH + H+ | cytosol | 1.1.1.100, 2.3.1.85, 2.3.1.86 | mgos:DIU38_000425 or spoa:EQM13_17665 or lwl:FHG68_20070 or gsb:GSUB_07665 or dwd:DSCW_59070 or cpi:Cpin_1337 or lbj:LBJ_0451 or ock:EXM22_00360 or lst:LSS_07604 or lbj:LBJ_1300 or lbj:LBJ_2113 or shv:AAT16_01780 | -
rxn37965_c: Acetoacetyl-[Acyl-Carrier Protein] Synthase | Acetyl-ACP + Malonyl-acyl-carrierprotein- ⇌ CO2 + Acetoacetyl-ACP + ACP | cytosol | 2.3.1.179, 2.3.1.180, 2.3.1.41 | lbj:LBJ_2178 or fjo:Fjoh_4313 | -
rxn31254_c: (3R)-3-Hydroxybutanoyl-[acyl-carrier protein]:NADP+ oxidoreductase | (R)-3-Hydroxybutanoyl-[acyl-carrier protein] + NADP ⇌ Acetoacetyl-ACP + NADPH | cytosol | 1.1.1.100, 2.3.1.85, 2.3.1.86 | mgos:DIU38_000425 or spoa:EQM13_17665 or lwl:FHG68_20070 or gsb:GSUB_07665 or dwd:DSCW_59070 or cpi:Cpin_1337 or lbj:LBJ_0451 or ock:EXM22_00360 or lst:LSS_07604 or lbj:LBJ_1300 or lbj:LBJ_2113 or shv:AAT16_01780 | -
rxn38487_c: 3-oxo-dodecanoyl-[acyl-carrier protein] synthase | Decanoyl-ACP + Malonyl-acyl-carrierprotein- ⇌ CO2 + 3-oxododecanoyl-acp + ACP | cytosol | 2.3.1.179, 2.3.1.180, 2.3.1.41 | lbj:LBJ_2178 or fjo:Fjoh_4313 | -
rxn38489_c: 3-Oxo-Dodecanoyl-[Acyl-Carrier Protein] Reductase | D-3-Hydroxydodecanoyl-[acp] + NADP ⇌ 3-oxododecanoyl-acp + NADPH | cytosol | 1.1.1.100, 2.3.1.85, 2.3.1.86 | mgos:DIU38_000425 or spoa:EQM13_17665 or lwl:FHG68_20070 or gsb:GSUB_07665 or dwd:DSCW_59070 or cpi:Cpin_1337 or lbj:LBJ_0451 or ock:EXM22_00360 or lst:LSS_07604 or lbj:LBJ_1300 or lbj:LBJ_2113 or lkm:EFP84_19320 or shv:AAT16_01780 | -
rxn30096_c: 3-Oxoacyl-[Acyl-Carrier-Protein] Synthase Homolog | hexadecanoyl-acp + H+ + Malonyl-acyl-carrierprotein- ⇌ 3-Oxostearoyl-[acp] + CO2 + ACP | cytosol | 2.3.1.-, 2.3.1.179, 2.3.1.41 | lbj:LBJ_2178 or fjo:Fjoh_4313 | -
rxn31225_c: 3-oxoacyl-[acyl-carrier-protein] synthase III, beta-ketoacyl-ACP synthase III / 3-ketoacyl-acyl carrier protein synthase III (KAS III) | Acetyl-CoA + ACP ⇌ CoA + Acetyl-ACP | cytosol | 2.3.1.179, 2.3.1.180, 2.3.1.38 | lkm:EFP84_19320 | -
rxn37337_c: Acyl-Coenzyme A Ligase | Palmitate + ATP + CoA → PPi + AMP + H+ + Palmitoyl-CoA | cytosol | 6.2.1.3 | lwl:FHG68_09620 or lbl:LBL_1537 or ipo:Ilyop_2170 | -
rxn31323_c: Fatty-Acid Synthase | (R)-3-Hydroxyoctanoyl-[acyl-carrier protein] ⇌ H2O + (2E)-Octenoyl-[acp] | cytosol | 2.3.1.85, 2.3.1.86, 4.2.1.58 | lkm:EFP84_19320 | -
rxn34718_c: Enoyl-[Acyl-Carrier-Protein] Reductase (Nadph) (N-C8:0) | (2E)-Octenoyl-[acp] + NADPH + H+ ⇌ NADP + Octanoyl-ACP | cytosol | 1.3.1.10, 1.3.1.39, 2.3.1.85 | lkm:EFP84_19320 | -
rxn31322_c: Fatty-Acid Synthase | D-3-Hydroxyhexanoyl-[acp] ⇌ (2E)-Hexenoyl-[acp] + H2O | cytosol | 2.3.1.85, 2.3.1.86, 4.2.1.58 | lkm:EFP84_19320 | -
rxn34717_c: Enoyl-[Acyl-Carrier-Protein] Reductase (Nadph) (N-C6:0) | NADPH + H+ + (2E)-Hexenoyl-[acp] ⇌ NADP + Hexanoyl-ACP | cytosol | 1.3.1.10, 1.3.1.39, 2.3.1.85 | lkm:EFP84_19320 | -
rxn31324_c: Fatty-Acid Synthase | (R)-3-Hydroxydecanoyl-[acyl-carrier protein] ⇌ (2E)-Decenoyl-[acp] + H2O + H+ | cytosol | 2.3.1.85, 2.3.1.86, 4.2.1.58 | lkm:EFP84_19320 | -
rxn34709_c: Enoyl-[Acyl-Carrier-Protein] Reductase (Nadph) (N-C10:0) | NADPH + 2 H+ + (2E)-Decenoyl-[acp] ⇌ NADP + Decanoyl-ACP | cytosol | 1.3.1.10, 2.3.1.85 | lkm:EFP84_19320 | -
rxn31321_c: Crotonoyl-[Acyl-Carrier-Protein] Hydratase | (R)-3-Hydroxybutanoyl-[acyl-carrier protein] ⇌ H2O + But-2-enoyl-[acyl-carrier protein] | cytosol | 4.2.1.58 | lkm:EFP84_19320 | -
rxn34716_c: Enoyl-[Acyl-Carrier-Protein] Reductase (Nadph) (N-C4:0) | But-2-enoyl-[acyl-carrier protein] + NADPH + 2 H+ ⇌ NADP + Butyryl-ACP | cytosol | 1.3.1.10 | lkm:EFP84_19320 | -
rxn31325_c: Fatty-Acid Synthase | D-3-Hydroxydodecanoyl-[acp] ⇌ (2E)-Dodecenoyl-[acp] + H2O | cytosol | 2.3.1.85, 2.3.1.86, 4.2.1.58 | lkm:EFP84_19320 | -
rxn34710_c: Enoyl-[Acyl-Carrier-Protein] Reductase (Nadph) (N-C12:0) | NADPH + 2 H+ + (2E)-Dodecenoyl-[acp] ⇌ NADP + Dodecanoyl-ACP | cytosol | 1.3.1.10, 1.3.1.39, 2.3.1.85 | lkm:EFP84_19320 | -
rxn31326_c: Fatty-Acid Synthase | HMA ⇌ (2E)-Tetradecenoyl-[acp] + H2O | cytosol | 2.3.1.85, 2.3.1.86, 4.2.1.59 | lkm:EFP84_19320 | -
rxn30116_c: C-acyltransferase(decarboxylating, oxoacyl- and enoyl-reducing and | NADP + Myristoyl-ACP ⇌ NADPH + 2 H+ + (2E)-Tetradecenoyl-[acp] | cytosol | 1.3.1.10, 2.3.1.85 | lkm:EFP84_19320 | -
rxn31327_c: Fatty-Acid Synthase | 2 H+ + R-3-hydroxypalmitoyl-acyl-carrierprotein- ⇌ H2O + (2E)-Hexadecenoyl-[acp] | cytosol | 2.3.1.85, 2.3.1.86, 4.2.1.61 | lkm:EFP84_19320 | -
rxn31887_c: Hexadecanoyl-[Acyl-Carrier Protein:Malonyl-Coa | (2E)-Hexadecenoyl-[acp] + NADPH + H+ ⇌ NADP + hexadecanoyl-acp | cytosol | 1.3.1.10, 2.3.1.85 | lkm:EFP84_19320 | -